1288121.0 (lanl/friendlyNets): Glycine, serine and threonine metabolism
Organism: Alistipes senegalensis
18 reactions and 20 genes.
The model file names no subsystems; reactions are grouped by the subsystem or pathway that their identifiers have in BiGG, VMH, KEGG or MetaCyc, so a group may be only a fragment of its pathway.

1. ATP:L-aspartate 4-phosphotransferase, EC 2.7.2.4
   ATP + L-Aspartate ⇌ 4-Phospho-L-aspartate + ADP  (cytosol)
   Genes: UEA88440.1

2. L-Aspartate-4-semialdehyde:NADP+ oxidoreductase (phosphorylating), EC 1.2.1.11
   NADPH + H+ + 4-Phospho-L-aspartate → NADP + Phosphate + L-Aspartate4-semialdehyde  (cytosol)
   Genes: UEA88435.1

3. L-Homoserine:NAD+ oxidoreductase, EC 1.1.1.3
   L-Homoserine + NAD ⇌ NADH + H+ + L-Aspartate4-semialdehyde  (cytosol)
   Genes: UEA87206.1

4. L-Homoserine:NADP+ oxidoreductase, EC 1.1.1.3
   NADP + L-Homoserine ⇌ NADPH + H+ + L-Aspartate4-semialdehyde  (cytosol)
   Genes: UEA87206.1

5. ATP:L-homoserine O-phosphotransferase, EC 2.7.1.39
   ATP + L-Homoserine → O-Phospho-L-homoserine + ADP + H+  (cytosol)
   Genes: UEA86899.1

6. O-phospho-L-homoserine phosphate-lyase (adding water;L-threonine-forming), EC 4.2.3.1, 4.2.99.2
   H2O + O-Phospho-L-homoserine → Phosphate + L-Threonine  (cytosol)
   Genes: UEA86900.1

7. L-Threonine:NAD+ oxidoreductase, EC 1.1.1.103
   NAD + L-Threonine ⇌ L-2-Amino-acetoacetate + NADH + H+  (cytosol)
   Genes: UEA88584.1

8. O-phospho-L-serine phosphohydrolase, EC 3.1.3.3
   phosphoserine + H2O → Phosphate + L-Serine  (cytosol)
   Genes: UEA87115.1

9. L-serine ammonia-lyase, EC 4.2.1.13, 4.3.1.17, 4.3.1.19
   L-Serine → Pyruvate + NH3  (cytosol)
   Genes: UEA86462.1 and UEA86462.1

10. 5,10-Methylenetetrahydrofolate:glycine hydroxymethyltransferase, EC 2.1.2.1
   H2O + Glycine + 5-10-Methylenetetrahydrofolate ⇌ Tetrahydrofolate + L-Serine  (cytosol)
   Genes: UEA87414.1

11. L-serine hydro-lyase [adding 1-C-(indol-3-yl)glycerol 3-phosphate; L-tryptophan and glyceraldehyde-3-phosphate-forming], EC 4.2.1.20
   L-Serine + Indoleglycerol phosphate → H2O + L-Tryptophan + Glyceraldehyde3-phosphate  (cytosol)
   Genes: UEA88534.1 and UEA88529.1

12. S-aminomethyldihydrolipoylprotein:(6S)-tetrahydrofolate aminomethyltransferase (ammonia-forming), EC 2.1.2.10
   Tetrahydrofolate + S-Aminomethyldihydrolipoylprotein → NH3 + 5-10-Methylenetetrahydrofolate + Dihydrolipolprotein  (cytosol)
   Genes: UEA88444.1 and UEA86357.1

13. dihydrolipoylprotein:NAD+ oxidoreductase, EC 1.8.1.4
   Dihydrolipolprotein + NAD ⇌ Lipoylprotein + NADH + H+  (cytosol)
   Genes: UEA87171.1

14. glycine:lipoylprotein oxidoreductase (decarboxylating and acceptor-aminomethylating), EC 1.4.4.2
   Glycine + H+ + Lipoylprotein → S-Aminomethyldihydrolipoylprotein + CO2  (cytosol)
   Genes: UEA88547.1

15. 3-Phospho-D-glycerate:NAD+ 2-oxidoreductase, EC 1.1.1.95
   NAD + 3-Phosphoglycerate ⇌ 3-Phosphonooxypyruvate + NADH + H+  (cytosol)
   Genes: UEA87183.1 or UEA87536.1

16. 3-Phosphoserine:2-oxoglutarate aminotransferase, EC 2.6.1.52
   2-Oxoglutarate + phosphoserine ⇌ L-Glutamate + 3-Phosphonooxypyruvate  (cytosol)
   Genes: UEA87182.1

17. Acetyl-CoA:glycine C-acetyltransferase, EC 2.3.1.29
   Acetyl-CoA + Glycine → CoA + L-2-Amino-acetoacetate  (cytosol)
   Genes: UEA85802.1 or UEA88655.1

18. Succinyl-CoA:glycine C-succinyl-transferase(decarboxylating), EC 2.3.1.37
   Glycine + H+ + Succinyl-CoA → CoA + CO2 + 5-Aminolevulinate  (cytosol)